One subsystem of AGORA 1.03 Eubacterium siraeum 70/3, a genome-scale metabolic model of Eubacterium siraeum 70/3: 3 reactions and 4 genes.

- 2-Dehydro-3-deoxy-D-gluconate + ATP => 2-Dehydro-3-deoxy-D-gluconate 6-phosphate + ADP + H+ in the cytosol. 2-dehydro-3-deoxygluconokinase (EC 2.7.1.178, 2.7.1.45), encoded by 657319.3.peg.2013.
- L-Ribulose 5-phosphate <=> L-Xylulose 5-phosphate in the cytosol. L-ribulose-5-phosphate 3-epimerase, encoded by 657319.3.peg.436.
- L-Ribulose 5-phosphate <=> D-xylulose 5-phosphate(2-) in the cytosol. L-ribulose-phosphate 4-epimerase (EC 5.1.3.4), encoded by 657319.3.peg.2086 or 657319.3.peg.964.

Subsystem: Pentose and glucuronate interconversions